One subsystem of AGORA2 Blautia nov ERR1022339, a genome-scale metabolic model of Blautia nov ERR1022339, version 2.01: 4 reactions and 5 genes.

1. Oxaloacetate Decarboxylase, EC 1.1.1.38, 1.1.1.40, 4.1.1.-, 4.1.1.3
   proton + Oxaloacetate => Carbon dioxide + Pyruvate  (cytosol)
   Genes: ERR1022339.contigs.RAST.CDS.2826 or ERR1022339.contigs.RAST.CDS.2825

2. ATP:(R)-Glycerate 3-Phosphotransferase Ec:2.7.1.31
   ATP + D-glycerate => 3-Phospho-D-glycerate + ADP + proton  (cytosol)
   Genes: ERR1022339.contigs.RAST.CDS.3066 or ERR1022339.contigs.RAST.CDS.1659

3. Isocitrate:NADP+ Oxidoreductase (Decarboxylating) Ec:1.1.1.42
   Isocitrate + Nicotinamide adenine dinucleotide phosphate <=> oxalatosuccinate(3-) + proton + Nicotinamide adenine dinucleotide phosphate - reduced  (cytosol)
   Genes: ERR1022339.contigs.RAST.CDS.2957

4. Oxalosuccinate:NADP+ Oxidoreductase (Decarboxylating) Ec:1.1.1.42
   oxalatosuccinate(3-) + proton => 2-Oxoglutarate + Carbon dioxide  (cytosol)
   Genes: ERR1022339.contigs.RAST.CDS.2957

Subsystem: Unassigned